MGYG000314508.gff (ParkinsonLab/ChickenGIT_modeling): adenine and adenosine salvage III
Organism: an organism or community that the file does not name
5 reactions and 2 genes.
The model file names no subsystems; reactions are grouped by the subsystem or pathway that their identifiers have in BiGG, VMH, KEGG or MetaCyc, so a group may be only a fragment of its pathway.

1. Adenosine aminohydrolase (rxn01137_c0), EC 3.5.4.4
   H2O + H+ + Adenosine => NH3 + Inosine  (cytosol)
   Genes: MGYG000314508_45_2360_1407
   KEGG R01560; MetaNetX MNXR95432

2. Deoxyguanosine:orthophosphate ribosyltransferase (rxn01446_c0), EC 2.4.2.2, 2.4.2.4
   Phosphate + Deoxyguanosine <=> deoxyribose-1-phosphate + Guanine  (cytosol)
   Genes: MGYG000314508_31_13552_14802
   KEGG R01969; MetaNetX MNXR103346

3. deoxyuridine:orthophosphate 2-deoxy-D-ribosyltransferase (rxn01799_c0), EC 2.4.2.2, 2.4.2.4
   Phosphate + Deoxyuridine <=> Uracil + deoxyribose-1-phosphate  (cytosol)
   Genes: MGYG000314508_31_13552_14802
   KEGG R02484; MetaNetX MNXR97818

4. Deoxyinosine:orthophosphate ribosyltransferase (rxn01985_c0), EC 2.4.2.2, 2.4.2.4
   Phosphate + Deoxyinosine <=> deoxyribose-1-phosphate + HYXN  (cytosol)
   Genes: MGYG000314508_31_13552_14802
   KEGG R02748; MetaNetX MNXR103348

5. Deoxyadenosine aminohydrolase (rxn01858_c0), EC 3.5.4.4
   H2O + H+ + Deoxyadenosine => NH3 + Deoxyinosine  (cytosol)
   Genes: MGYG000314508_45_2360_1407
   KEGG R02556; MetaNetX MNXR97076